One subsystem of bin52.mdl (vicru93/Community-scale-metabolic-modelling-in-AD), a genome-scale metabolic model of an organism or community that the file does not name: 10 reactions.
The model file names no subsystems; reactions are grouped by the subsystem or pathway that their identifiers have in BiGG, VMH, KEGG or MetaCyc, so a group may be only a fragment of its pathway.

- ATP + PRPP => Phosphoribosyl-ATP + PPi + H+ in the cytosol. 1-(5-phospho-D-ribosyl)-ATP:diphosphate phospho-alpha-D-ribosyl-transferase (EC 2.4.2.17), no gene assigned.
- H2O + Phosphoribosyl-ATP => PPi + 2 H+ + Phosphoribosyl-AMP in the cytosol. Phosphoribosyl-ATP pyrophosphohydrolase (EC 3.6.1.31), no gene assigned.
- Phosphoribosyl-AMP + H2O => phosphoribosylformiminoaicar-phosphate in the cytosol. 1-(5-phospho-D-ribosyl)-AMP 1,6-hydrolase (EC 3.5.4.19), no gene assigned.
- H+ + phosphoribosylformiminoaicar-phosphate => phosphoribulosylformimino-AICAR-phosphate in the cytosol. N-(5'-Phospho-D-ribosylformimino)-5-amino-1- (5''-phospho-D-ribosyl)-4-imidazolecarboxamide ketol-isomerase (EC 5.3.1.16), no gene assigned.
- L-Glutamine + phosphoribulosylformimino-AICAR-phosphate => D-erythro-imidazol-glycerol-phosphate + AICAR + L-Glutamate + 2 H+ in the cytosol. Imidazole-glycerol-3-phosphate synthase (EC 4.1.3.-, 2.4.2.-, 4.3.2.10), no gene assigned.
- imidazole acetol-phosphate + L-Glutamate => L-histidinol-phosphate + 2-Oxoglutarate in the cytosol. 5-Amino-2-oxopentanoate:2-oxoglutarate aminotransferase (EC 2.6.1.9), no gene assigned.
- H2O + L-histidinol-phosphate => L-Histidinol + Phosphate in the cytosol. L-Histidinol-phosphate phosphohydrolase (EC 3.1.3.15), no gene assigned.
- NAD + L-Histidinol => L-Histidinal + NADH + H+ in the cytosol. L-Histidinol:NAD+ oxidoreductase (EC 1.1.1.23), no gene assigned.
- H2O + NAD + L-Histidinal => NADH + 2 H+ + L-Histidine in the cytosol. L-Histidinal:NAD+ oxidoreductase (EC 1.1.1.23), no gene assigned.
- D-erythro-imidazol-glycerol-phosphate => H2O + imidazole acetol-phosphate in the cytosol. D-erythro-1-(Imidazol-4-yl)glycerol 3-phosphate hydro-lyase (EC 4.2.1.19), no gene assigned.

Subsystem: Histidine metabolism